AGORA2 Escherichia coli KTE17: Biotin metabolism
Organism: Escherichia coli KTE17
19 reactions and 13 genes.

1. 8-amino-7-oxononanoate synthase, EC 2.3.1.47
   L-alanine + H+ + Pimeloyl-CoA <=> 8-Amino-7-oxononanoate + CO2 + CoA  (cytosol)

2. adenosylmethionine-8-amino-7-oxononanoate transaminase, EC 2.6.1.62
   8-Amino-7-oxononanoate + S-Adenosyl-L-methionine <=> S-Adenosyl-4-methylthio-2-oxobutanoate + 7,8-Diaminononanoate  (cytosol)
   Genes: 1169336.3.1339.peg

3. dethiobiotin synthase, EC 6.3.3.3
   ATP + CO2 + 7,8-Diaminononanoate => ADP + Dethiobiotin + 3 H+ + phosphate  (cytosol)
   Genes: 1169336.3.1343.peg or 1169336.3.2105.peg

4. Biotin synthase, EC 2.8.1.6
   S-Adenosyl-L-methionine + Dethiobiotin + Sulfur => Biotin + 5-Deoxyadenosine + H+ + L-methionine  (cytosol)
   Genes: 1169336.3.1340.peg

5. Biotin-amide amidohydrolase
   Biotin amide + H2O <=> Biotin + Ammonium  (cytosol)
   Genes: WP_001523615.1 or WE1_RS00560

6. Biotin sulfoxide reductase, EC 1.-.-.-
   d-biotin d-sulfoxide + H+ + NADH => Biotin + H2O + NAD+  (cytosol)
   Genes: WP_001525881.1 or WE1_RS02720

7. Biotin sulfoxide reductase, EC 1.-.-.-
   d-biotin d-sulfoxide + H+ + NADPH => Biotin + H2O + NADP+  (cytosol)
   Genes: WP_001525881.1 or WE1_RS02720

8. biotin-carboxyl-carrier-protein:carbon-dioxide ligase (ADP-forming)
   Holocarboxylase (biotin covalent bound to Lys residue of apoC) + ATP + Bicarbonate => ADP + Carboxybiotin-carboxyl-carrier protein + H+ + phosphate  (cytosol)
   Genes: (WE1_RS04210 and WE1_RS21960 and WE1_RS04215 and unknown gene) or WP_001524211.1

9. Biotinidase (Biotin), EC 3.5.1.12
   Biocytin + H2O => Biotin + L-lysine  (cytosol)
   Genes: WE1_RS00560 or WP_001523615.1

10. Malonyl-CoA methyltransferase BioC, EC 2.1.1.197
   S-Adenosyl-L-methionine + Malonyl-CoA => S-Adenosyl-L-homocysteine + Malonyl-CoA methyl ester  (cytosol)

11. Malonyl-CoA condensation catalyzed by FabH
   H+ + Malonyl-[acyl-carrier protein] + Malonyl-CoA methyl ester => 3-ketoglutaryl-ACP methyl ester + CO2 + CoA  (cytosol)

12. 3-ketoacyl-ACP-reductase (FabG)
   3-ketoglutaryl-ACP methyl ester + H+ + NADPH => 3-hydroxyglutaryl-ACP methyl ester + NADP+  (cytosol)

13. 3-hydroxyacyl-ACP-dehydratase (FabZ)
   3-hydroxyglutaryl-ACP methyl ester => Enoylglutaryl-ACP methyl ester + H2O  (cytosol)

14. Enoyl-ACP-reductase (FabI)
   Enoylglutaryl-ACP methyl ester + H+ + NADPH => Glutaryl-ACP methyl ester + NADP+  (cytosol)

15. Glutaryl-ACP condensation catalyzed by FabB or FabF
   Glutaryl-ACP methyl ester + H+ + Malonyl-[acyl-carrier protein] => 3-ketopimeloyl-ACP methyl ester + acyl carrier protein + CO2  (cytosol)

16. 3-ketoacyl-ACP-reductase (FabG)
   3-ketopimeloyl-ACP methyl ester + H+ + NADPH => 3-hydroxypimeloyl-ACP methyl ester + NADP+  (cytosol)

17. 3-hydroxyacyl-ACP-dehydratase (FabZ)
   3-hydroxypimeloyl-ACP methyl ester => Enoylpimeloyl-ACP methyl ester + H2O  (cytosol)

18. Enoyl-ACP-reductase (FabI)
   Enoylpimeloyl-ACP methyl ester + H+ + NADPH => NADP+ + Pimeloyl-ACP methyl ester  (cytosol)

19. Cleavage of ester from pimeloyl-ACP methyl ester (BioH), EC 3.1.1.85
   H2O + Pimeloyl-ACP methyl ester => H+ + methanol + Pimeloyl-ACP  (cytosol)
   Genes: 1169336.3.4013_4.peg